Cardiolipin Biosynthesis CL(12:0/12:0/14:0/18:0) (SMP0263382)

Organism: Mus musculus
Category: Metabolite Pathway / Metabolic

Description
Cardiolipin (CL) is an important component of the inner mitochondrial membrane where it constitutes about 20% of the total lipid composition. It is essential for the optimal function of numerous enzymes that are involved in mitochondrial energy metabolism (Wikipedia). Cardiolipin biosynthesis occurs mainly in the mitochondria, but there also exists an alternative synthesis route for CDP-diacylglycerol that takes place in the endoplasmic reticulum. This second route may supplement this pathway. All membrane-localized enzymes are coloured dark green in the image. First, dihydroxyacetone phosphate (or glycerone phosphate) from glycolysis is used by the cytosolic enzyme glycerol-3-phosphate dehydrogenase [NAD(+)] to synthesize sn-glycerol 3-phosphate. Second, the mitochondrial outer membrane enzyme glycerol-3-phosphate acyltransferase esterifies an acyl-group to the sn-1 position of sn-glycerol 3-phosphate to form 1-acyl-sn-glycerol 3-phosphate (lysophosphatidic acid or LPA). Third, the enzyme 1-acyl-sn-glycerol-3-phosphate acyltransferase converts LPA into phosphatidic acid (PA or 1,2-diacyl-sn-glycerol 3-phosphate) by esterifying an acyl-group to the sn-2 position of the glycerol backbone. PA is then transferred to the inner mitochondrial membrane to continue cardiolipin synthesis. Fourth, magnesium-dependent phosphatidate cytidylyltransferase catalyzes the conversion of PA into CDP-diacylglycerol. Fifth, CDP-diacylglycerol--glycerol-3-phosphate 3-phosphatidyltransferase synthesizes phosphatidylglycerophosphate (PGP). Sixth, phosphatidylglycerophosphatase and protein-tyrosine phosphatase dephosphorylates PGP to form phosphatidylglycerol (PG). Last, cardiolipin synthase catalyzes the synthesis of cardiolipin by transferring a phosphatidyl group from a second CDP-diacylglycerol to PG. It requires a divalent metal cation cofactor.

References
PMID 3027100, PMID 3755721, PMID 3015943, PMID 1721057, PMID 16682971, PMID 16141072